Pyruvate metabolism in Latilactobacillus sakei
Subsystem of Lactobacillus sakei strain RI-412 (Tjmoutinho/Lactobacillus), a genome-scale metabolic model of Latilactobacillus sakei. It holds 8 reactions and 15 genes.
The model file names no subsystems; reactions are grouped by the subsystem or pathway that their identifiers have in BiGG, VMH, KEGG or MetaCyc, so a group may be only a fragment of its pathway.

1. oxaloacetate carboxy-lyase (pyruvate-forming), EC 1.1.1.38, 1.1.1.40, 4.1.1.112
   Oxaloacetate + H+ => CO2 + Pyruvate  (cytosol)
   Genes: 1599__SBML_DOT*SBML_DOT__peg_._915 or 1599__SBML_DOT*SBML_DOT__peg_._923 or 1599__SBML_DOT*SBML_DOT__peg_._922 or 1599__SBML_DOT*SBML_DOT__peg_._390

2. Pyruvate:oxygen 2-oxidoreductase (phosphorylating), EC 1.2.3.3
   O2 + Phosphate + Pyruvate + H+ => CO2 + H2O2 + Acetylphosphate  (cytosol)
   Genes: 1599__SBML_DOT*SBML_DOT__peg_._678 or 1599__SBML_DOT*SBML_DOT__peg_._882

3. diphosphate:acetate phosphotransferase, EC 2.7.2.12
   PPi + Acetate <=> Phosphate + Acetylphosphate  (cytosol)
   Genes: 1599__SBML_DOT*SBML_DOT__peg_._1056 or 1599__SBML_DOT*SBML_DOT__peg_._1530

4. (S)-Lactate:ferricytochrome-c 2-oxidoreductase, EC 1.1.2.3
   2 Cytochrome c3+ + L-Lactate <=> Pyruvate + 2 H+ + 2 Cytochrome c2+  (cytosol)
   Genes: 1599__SBML_DOT*SBML_DOT__peg_._1127 or 1599__SBML_DOT*SBML_DOT__peg_._1822

5. ATP:pyruvate,phosphate phosphotransferase, EC 2.7.9.1
   ATP + Phosphate + Pyruvate <=> PPi + AMP + Phosphoenolpyruvate + 2 H+  (cytosol)
   Genes: 1599__SBML_DOT*SBML_DOT__peg_._619

6. Acetyl-CoA:formate C-acetyltransferase, EC 2.3.1.54
   Acetyl-CoA + Formate <=> CoA + Pyruvate  (cytosol)
   Genes: 1599__SBML_DOT*SBML_DOT__peg_._455 or 1599__SBML_DOT*SBML_DOT__peg_._454

7. (S)-malate:NAD+ oxidoreductase (decarboxylating), EC 1.1.1.38, 1.1.1.39
   NAD + L-Malate => NADH + CO2 + Pyruvate  (cytosol)
   Genes: 1599__SBML_DOT*SBML_DOT__peg_._1124

8. (S)-lactate acetaldehyde-lyase (formate-forming), EC 4.1.2.36
   L-Lactate <=> Formate + Acetaldehyde  (cytosol)
   Genes: 1599__SBML_DOT*SBML_DOT__peg_._1711